One subsystem of AGORA2 Staphylococcus aureus M1533, a genome-scale metabolic model of Staphylococcus aureus M1533, version 2.01: 10 reactions and 10 genes.

reaction | equation | compartment | EC | gene rule | PMID
glutamate-1-semialdehyde aminotransferase | L-Glutamate 1-semialdehyde <-> 5-Amino-4-oxopentanoate | cytosol | 5.4.3.8 | UEI_RS09805 or UEI_RS10940 | -
Porphobilinogen Synthase | 2 5-Amino-4-oxopentanoate -> 2 H2O + H+ + Porphobilinogen | cytosol | 4.2.1.24 | UEI_RS09810 | -
Hydroxymethylbilane Synthase | H2O + 4 Porphobilinogen -> Hydroxymethylbilane + 4 Ammonium | cytosol | 2.5.1.61, 4.3.1.8 | UEI_RS09820 | -
Uroporphyrinogen-Iii Synthase | Hydroxymethylbilane -> H2O + Uroporphyrinogen III | cytosol | 4.2.1.75 | UEI_RS09815 | -
Uroporphyrinogen Decarboxylase (Uroporphyrinogen Iii) | 4 H+ + Uroporphyrinogen III -> 4 CO2 + Coproporphyrinogen III | cytosol | 4.1.1.37 | UEI_RS10645 | -
Coproporphyrinogen Oxidase (O2 Required) | Coproporphyrinogen III + 2 H+ + O2 -> 2 CO2 + 2 H2O + Protoporphyrinogen IX | cytosol | 1.3.3.3 | UEI_RS09405 | -
protoporphyrin hydrolase | 3 O2 + 2 Protoporphyrinogen IX -> 6 H2O + 2 Protoporphyrin | cytosol | 1.3.3.4 | UEI_RS10635 | -
Ferrochelatase, Cytosol | Fe2+ + Protoporphyrin -> 2 H+ + Protoheme | cytosol | - | UEI_RS10640 | -
Heme O synthase | Farnesyl diphosphate + H2O + Protoheme -> Heme O + Diphosphate | cytosol | 2.5.1.- | UEI_RS07110 | -
uroporphyrinogen decarboxylase (uroporphyrinogen I) | UroporphyrinogenI + 4 H+ -> 4 CO2 + Coproporphyrinogen I | cytosol | 4.1.1.37 | UEI_RS10645 | -

Subsystem: Heme synthesis